# Cardiolipin Biosynthesis CL(16:1(9Z)/22:5(7Z,10Z,13Z,16Z,19Z)/18:1(9Z)/16:0) (SMP0642640)

Organism: Rattus norvegicus
Category: Metabolite Pathway / Metabolic
Propagated by homology from SMP0211560

## Description
Cardiolipin (CL) is an important component of the inner mitochondrial membrane where it constitutes about 20% of the total lipid composition. It is essential for the optimal function of numerous enzymes that are involved in mitochondrial energy metabolism (Wikipedia). Cardiolipin biosynthesis occurs mainly in the mitochondria, but there also exists an alternative synthesis route for CDP-diacylglycerol that takes place in the endoplasmic reticulum. This second route may supplement this pathway. All membrane-localized enzymes are coloured dark green in the image. First, dihydroxyacetone phosphate (or glycerone phosphate) from glycolysis is used by the cytosolic enzyme glycerol-3-phosphate dehydrogenase [NAD(+)] to synthesize sn-glycerol 3-phosphate. Second, the mitochondrial outer membrane enzyme glycerol-3-phosphate acyltransferase esterifies an acyl-group to the sn-1 position of sn-glycerol 3-phosphate to form 1-acyl-sn-glycerol 3-phosphate (lysophosphatidic acid or LPA). Third, the enzyme 1-acyl-sn-glycerol-3-phosphate acyltransferase converts LPA into phosphatidic acid (PA or 1,2-diacyl-sn-glycerol 3-phosphate) by esterifying an acyl-group to the sn-2 position of the glycerol backbone. PA is then transferred to the inner mitochondrial membrane to continue cardiolipin synthesis. Fourth, magnesium-dependent phosphatidate cytidylyltransferase catalyzes the conversion of PA into CDP-diacylglycerol. Fifth, CDP-diacylglycerol--glycerol-3-phosphate 3-phosphatidyltransferase synthesizes phosphatidylglycerophosphate (PGP). Sixth, phosphatidylglycerophosphatase and protein-tyrosine phosphatase dephosphorylates PGP to form phosphatidylglycerol (PG). Last, cardiolipin synthase catalyzes the synthesis of cardiolipin by transferring a phosphatidyl group from a second CDP-diacylglycerol to PG. It requires a divalent metal cation cofactor.

## References
PMID 15057822, PMID 22673903, PMID 15489334, PMID 15632090